AGORA2 Enterococcus faecium 1230933: Purine catabolism
Organism: Enterococcus faecium 1230933
14 reactions and 17 genes.

1. 5aizc decarboxylase (5AIZCDC), EC 4.1.1.21
   5-amino-1-(5-phospho-D-ribosyl)imidazole-4-carboxylate + proton => 5-amino-1-(5-phospho-D-ribosyl)imidazole + Carbon dioxide  (cytosol)
   Genes: (EFPG_RS00890 and EFPG_RS00885) or EFPG_RS00890 or EFPG_RS00885 or (tdc [WP_002286400.1] or WP_002287561.1)

2. 5-Hydroxyisourate amidohydrolase (5HISAH)
   5-Hydroxyisourate + Water <=> 5-Hydroxy-2-oxo-4-ureido-2,5-dihydro-1H-imidazole-5-carboxylate + proton  (cytosol)
   Genes: EFPG_RS01615 or E6A31_RS06350 [WP_002288875.1]

3. Adenosine Deaminase (ADA), EC 3.5.4.4
   Adenosine + Water + proton => Inosine + Ammonium  (cytosol)
   Genes: E6A31_RS07725 [WP_002300943.1]

4. Purine-Nucleoside Phosphorylase (Inosine) (PUNP5), EC 2.4.2.1, 2.4.2.15
   Inosine + hydrogenphosphate <=> Hypoxanthine + alpha-D-Ribose 1-phosphate  (cytosol)
   Genes: (EFPG_RS04050 or EFPG_RS04045) or (deoD [WP_002289197.1] or E6A31_RS00285 [WP_002289198.1])

5. Purine-Nucleoside Phosphorylase (Deoxyinosine) (PUNP6), EC 2.4.2.1, 2.4.2.4
   Deoxyinosine + hydrogenphosphate <=> 2-Deoxy-D-ribose 1-phosphate + Hypoxanthine  (cytosol)
   Genes: (EFPG_RS04045 or EFPG_RS04050) or (E6A31_RS00285 [WP_002289198.1] or deoD [WP_002289197.1])

6. Purine-Nucleoside Phosphorylase (Deoxyadenosine) (PUNP2), EC 2.4.2.1
   2-deoxyadenosine + hydrogenphosphate <=> 2-Deoxy-D-ribose 1-phosphate + Adenine  (cytosol)
   Genes: (EFPG_RS04050 or EFPG_RS04045) or (deoD [WP_002289197.1] or E6A31_RS00285 [WP_002289198.1])

7. Purine-Nucleoside Phosphorylase (Deoxyguanosine) (PUNP4), EC 2.4.2.1, 2.4.2.4
   Deoxyguanosine + hydrogenphosphate <=> 2-Deoxy-D-ribose 1-phosphate + Guanine  (cytosol)
   Genes: (EFPG_RS04050 or EFPG_RS04045) or (E6A31_RS00285 [WP_002289198.1] or deoD [WP_002289197.1])

8. Guanine Deaminase (GUAD), EC 3.5.4.3
   Guanine + Water + proton => Ammonium + Xanthine  (cytosol)
   Genes: E6A31_RS07725 [WP_002300943.1]

9. Xanthine hydrolysis (XNTHNH)
   Water + Xanthine <=> 5-Ureido-4-imidazole carboxylate + proton  (cytosol)
   Genes: EFPG_RS01965

10. xanthine phosphoribosyltransferase (XPPT), EC 2.4.2.22, 2.4.2.8
   5-Phospho-alpha-D-ribose 1-diphosphate + Xanthine => Diphosphate + Xanthosine 5-phosphate  (cytosol)
   Genes: EFPG_RS09645 or (E6A31_RS05590 [WP_002295469.1] or EFPG_RS00875)

11. Purine-Nucleoside Phosphorylase (Guanosine) (PUNP3), EC 2.4.2.1, 2.4.2.15
   Guanosine + hydrogenphosphate <=> Guanine + alpha-D-Ribose 1-phosphate  (cytosol)
   Genes: (EFPG_RS04045 or EFPG_RS04050) or (deoD [WP_002289197.1] or E6A31_RS00285 [WP_002289198.1])

12. Purine nucleoside:orthophosphate ribosyltransferase (PNSDOPRT)
   Nebularine + hydrogenphosphate <=> Purine + alpha-D-Ribose 1-phosphate  (cytosol)
   Genes: E6A31_RS00285 [WP_002289198.1] or deoD [WP_002289197.1]

13. Urate-3-ribonucleoside:orthophosphate D-ribosyltransferase (URNRT)
   hydrogenphosphate + Urate-3-ribonucleoside <=> alpha-D-Ribose 1-phosphate + Urate  (cytosol)
   Genes: EFPG_RS04005 or E6A31_RS00245 [WP_002289207.1]

14. N-Formiminoglycine hydroxylase (FGLYH)
   N-Formimidoylglycine <=> 4-Imidazolone + Water + proton  (cytosol)
   Genes: EFPG_RS01965

Genes: EFPG_RS00890, EFPG_RS00885, tdc, WP_002287561.1, EFPG_RS01615, E6A31_RS06350, E6A31_RS07725, EFPG_RS01965, E6A31_RS00285, deoD, EFPG_RS04050, EFPG_RS04045, EFPG_RS04005, E6A31_RS00245, EFPG_RS09645, E6A31_RS05590, EFPG_RS00875